One subsystem of output (mishakula-group/BioEMMA_article), a genome-scale metabolic model of an organism or community that the file does not name: 6 reactions and 10 genes.

- H2O + NAD -> 2 H+ + AMP + Nicotinamide ribonucleotide in the cytosol. NAD+ phosphohydrolase (EC 3.6.1.22), encoded by BJKHBEAE_00833 or BJKHBEAE_01055 or BJKHBEAE_02137 or BJKHBEAE_03453 or BJKHBEAE_04067.
- ATP + Nicotinamide ribonucleotide <-> PPi + NAD in the cytosol. ATP:nicotinamide-nucleotide adenylyltransferase (EC 2.7.7.1), encoded by BJKHBEAE_02297 or BJKHBEAE_03140.
- H2O + Nicotinamide ribonucleotide -> NH3 + Nicotinate ribonucleotide in the cytosol. Nicotinamide-D-ribonucleotide amidohydrolase (EC 3.5.1.42), encoded by BJKHBEAE_00750 or BJKHBEAE_01057.
- ATP + Nicotinate ribonucleotide <-> PPi + Deamido-NAD in the cytosol. ATP:nicotinamide-nucleotide adenylyltransferase (EC 2.7.7.1), encoded by BJKHBEAE_02297 or BJKHBEAE_03140.
- NH3 + ATP + Deamido-NAD -> PPi + 2 H+ + NAD + AMP in the cytosol. deamido-NAD+:ammonia ligase (AMP-forming) (EC 6.3.1.5), encoded by BJKHBEAE_00248.
- H2O + Deamido-NAD -> 2 H+ + AMP + Nicotinate ribonucleotide in the cytosol. Deamino-NAD+ nucleotidohydrolase (EC 3.6.1.22), encoded by BJKHBEAE_00833 or BJKHBEAE_01055 or BJKHBEAE_02137 or BJKHBEAE_03453 or BJKHBEAE_04067.

Genes: BJKHBEAE_00833, BJKHBEAE_01055, BJKHBEAE_02137, BJKHBEAE_03453, BJKHBEAE_04067, BJKHBEAE_02297, BJKHBEAE_03140, BJKHBEAE_00248, BJKHBEAE_00750, BJKHBEAE_01057

Subsystem: NAD salvage pathway II (PNC IV cycle)